bin.57 (ParkinsonLab/Chicken_microbiome): thiazole component of thiamine diphosphate biosynthesis II
Organism: an organism or community that the file does not name
3 reactions and 3 genes.

1. 1-Deoxy-D-xylulose-5-phosphate pyruvate-lyase (carboxylating) (rxn03909_c0), EC 2.2.1.7, 4.1.3.37
   H+ + Pyruvate + Glyceraldehyde3-phosphate → CO2 + 1-deoxy-D-xylulose5-phosphate  (cytosol)
   Genes: k141_777300_686_2455
   KEGG R05636; MetaNetX MNXR97831

2. RXN-9787 (rxn25837_c0), EC 2.8.1.7
   L-Cysteine + a [ThiI sulfur-carrier protein]-L-cysteine → L-Alanine + a ThiI persulfide  (cytosol)
   Genes: k141_857473_4872_3751 or k141_901764_3285_2110

3. RXN-9788 (rxn25838_c0), EC 2.8.1.7
   a ThiI persulfide + Adenylated-ThiS-Proteins + 2 Reducedferredoxin → AMP + a [ThiI sulfur-carrier protein]-L-cysteine + C-terminal Gly-NH-CH(2)-C(O)SH residue + 2 Oxidizedferredoxin  (cytosol)
   Genes: k141_857473_4872_3751 or k141_901764_3285_2110